Generated from BioCyc Pathway/Genome Database (bernardnguyen/RetSynth): PWY-7607, PWY-7609
Organism: an organism or community that the file does not name
10 reactions and 3 genes.

- roquefortine C + NADH + H+ + oxygen -> N1-hydroxy-roquefortine C + NAD+ + H2O in the CCO-CYTOSOL. RXN-16141-CPD-17381/NADH/PROTON/OXYGEN-MOLECULE//CPD-17392/NAD/WATER.59. (EC 1.14.13.-), encoded by G-43810.
- N1-hydroxy-roquefortine C + NADH + H+ + oxygen -> roquefortine L + NAD+ + 2 H2O in the CCO-CYTOSOL. RXN-16142-CPD-17392/NADH/PROTON/OXYGEN-MOLECULE//CPD-17395/NAD/WATER.59. (EC 1.14.13.-), encoded by G-43810.
- roquefortine L + NADH + H+ + oxygen -> glandicoline B + NAD+ + H2O in the CCO-CYTOSOL. RXN-16143-CPD-17395/NADH/PROTON/OXYGEN-MOLECULE//CPD-17390/NAD/WATER.59. (EC 1.14.13.-), encoded by G-43811.
- glandicoline B + S-adenosyl-L-methionine -> meleagrin + S-adenosyl-L-homocysteine + H+ in the CCO-CYTOSOL. RXN-16145 (EC 2.1.1.-), encoded by G-43812.
- roquefortine L + NADPH + H+ + oxygen -> glandicoline B + NADP+ + H2O in the CCO-CYTOSOL. RXN-16143-CPD-17395/NADPH/PROTON/OXYGEN-MOLECULE//CPD-17390/NADP/WATER.61. (EC 1.14.13.-), encoded by G-43811.
- N1-hydroxy-roquefortine C + NADPH + H+ + oxygen -> roquefortine L + NADP+ + 2 H2O in the CCO-CYTOSOL. RXN-16142-CPD-17392/NADPH/PROTON/OXYGEN-MOLECULE//CPD-17395/NADP/WATER.61. (EC 1.14.13.-), encoded by G-43810.
- roquefortine C + NADPH + H+ + oxygen -> N1-hydroxy-roquefortine C + NADP+ + H2O in the CCO-CYTOSOL. RXN-16141-CPD-17381/NADPH/PROTON/OXYGEN-MOLECULE//CPD-17392/NADP/WATER.61. (EC 1.14.13.-), encoded by G-43810.
- roquefortine C + oxygen -> glandicoline A + H2O in the CCO-CYTOSOL. RXN-16140 (EC 1.14.13.-), encoded by G-43810.
- glandicoline A + NADH + H+ + oxygen -> glandicoline B + NAD+ + H2O in the CCO-CYTOSOL. RXN-16144-CPD-17389/NADH/PROTON/OXYGEN-MOLECULE//CPD-17390/NAD/WATER.59. (EC 1.14.13.-), encoded by G-43811.
- glandicoline A + NADPH + H+ + oxygen -> glandicoline B + NADP+ + H2O in the CCO-CYTOSOL. RXN-16144-CPD-17389/NADPH/PROTON/OXYGEN-MOLECULE//CPD-17390/NADP/WATER.61. (EC 1.14.13.-), encoded by G-43811.

Genes: G-43810, G-43812, G-43811